icosapentaenoate biosynthesis I (lower eukaryotes) in an organism or community that the file does not name
Subsystem of metaCycRxns (SysBioChalmers/RAVEN), a genome-scale metabolic model of an organism or community that the file does not name. It holds 8 reactions.

1. alpha-linolenate Delta6-desaturase (RXN-8347), EC 1.14.19.47
   (9Z,12Z,15Z)-octadecatrienoyl-containing glycerolipid + 2 FERROCYTOCHROME-B5 + O2 + 2 H+ → (6Z,9Z,12Z,15Z)-octadecatetraenoyl-containing glycerolipid + 2 Cytochromes-B-Oxidized + 2 H2O

2. RXN-16041, EC 2.3.1.23
   CoA + (6Z,9Z,12Z,15Z)-octadecatetraenoyl-containing glycerolipid → Stearidonoyl-CoA + RH
   Evidence: PMID 6497849

3. RXN-16019
   Stearidonoyl-CoA + Malonyl-CoA + H+ → CO2 + CoA + (8Z,11Z,14Z,17Z)-3-oxoeicosatetraenoyl-CoA(4-)

4. RXN-16020, EC 1.1.1.330
   (8Z,11Z,14Z,17Z)-3-oxoeicosatetraenoyl-CoA(4-) + NADH-P-OR-NOP + H+ → (3R)-hydroxy-(8Z,11Z,14Z,17Z)-eicosatetraenoyl-CoA + NAD(P)+

5. RXN-16021, EC 4.2.1.134
   (3R)-hydroxy-(8Z,11Z,14Z,17Z)-eicosatetraenoyl-CoA → (2E,8Z,11Z,14Z,17Z)-eicosapentaenoyl-CoA + H2O

6. RXN-16022, EC 1.3.1.93
   (2E,8Z,11Z,14Z,17Z)-eicosapentaenoyl-CoA + A(H2) → an oxidized electron carrier + (8Z,11Z,14Z,17Z)-Icosatetraenoyl-CoA

7. RXN-16042, EC 2.3.1.23
   (8Z,11Z,14Z,17Z)-Icosatetraenoyl-CoA + RH → CoA + (8Z,11Z,14Z,17Z)-eicosatetraenoyl-containing glycerolipid
   Evidence: PMID 6497849

8. eicosatetraenoate delta5 desaturase (RXN-8350), EC 1.14.19.30
   (8Z,11Z,14Z,17Z)-eicosatetraenoyl-containing glycerolipid + 2 FERROCYTOCHROME-B5 + O2 + 2 H+ → (5Z,8Z,11Z,14Z,17Z)-eicosapentaenoyl-containing glycerolipid + 2 Cytochromes-B-Oxidized + 2 H2O